AGORA2 Enterococcus faecium E1623: Cholesterol metabolism
Organism: Enterococcus faecium E1623
4 reactions and 4 genes.

reaction | equation | compartment | EC | gene rule | PMID
DMATT: Dimethylallyltranstransferase | Dimethylallyl diphosphate + Isopentenyl diphosphate → Geranyl diphosphate + Diphosphate | cytosol | 2.5.1.1 | unknown gene and OIO_RS16905 and unknown genes | -
GRTT: Geranyltranstransferase | Geranyl diphosphate + Isopentenyl diphosphate → Farnesyl diphosphate + Diphosphate | cytosol | 2.5.1.10 | OIO_RS16905 and unknown genes | -
FRTT: Farnesyltranstransferase | Farnesyl diphosphate + Isopentenyl diphosphate → 2-trans,6-trans,10-trans-geranylgeranyl diphosphate(3-) + Diphosphate | cytosol | 2.5.1.29 | OIO_RS18130 or OIO_RS18135 | -
FT: Farnesyltranstransferase (Trans, Trans, Cis-Geranylgeranyl Diphosphate-Generating) | Farnesyl diphosphate + Isopentenyl diphosphate → Diphosphate + trans,trans,cis-Geranylgeranyl diphosphate | cytosol | 2.5.1.- | OIO_RS08590 | -

Genes: OIO_RS16905, OIO_RS18130, OIO_RS18135, OIO_RS08590